One subsystem of AGORA2 Acinetobacter baumannii AB TG27339, a genome-scale metabolic model of Acinetobacter baumannii AB TG27339, version 2.01: 4 reactions and 7 genes.

1. 2,5-dioxopentanoate:NADP+ 5-oxidoreductase, EC 1.2.1.3, 1.2.1.26
   2,5-Dioxopentanoate + H2O + NADP+ <-> 2-Oxoglutarate + 2 H+ + NADPH  (cytosol)
   Genes: B784_RS0113570 or B784_RS0103090 or B784_RS0108260 or B784_RS0118940

2. arabinose-5-phosphate isomerase, EC 5.3.1.13
   D-ribulose 5-phosphate(2-) <-> D-Arabinose 5-phosphate  (cytosol)
   Genes: B784_RS0102515

3. L-ribulose-5-phosphate 3-epimerase, EC 5.1.3.22, 5.-.-.-
   L-Ribulose 5-phosphate <-> L-Xylulose 5-phosphate  (cytosol)
   Genes: 1221287.3.2461_38.peg

4. D-Xylonate hydro-lyase, EC 4.2.1.82
   D-Xylonate -> 2-Dehydro-3-deoxy-D-xylonate + H2O  (cytosol)
   Genes: B784_RS0118935

Subsystem: Pentose and glucuronate interconversions